Carbon metabolism - Mycolicibacterium grossiae
KEGG pathway mgro01200
Organism: Mycolicibacterium grossiae (Prokaryotes > Bacteria > Actinomycetota > Mycolicibacterium)
Genes are placed on KEGG's reference pathway by orthology. The organism may not use every step.
Only part of this genome's gene assignments is listed here.
Class: Pathway map

Carbon metabolism is the most basic aspect of life. This map presents an overall view of central carbon metabolism, where the number of carbons is shown for each compound denoted by a circle, excluding a cofactor (CoA, CoM, THF, or THMPT) that is replaced by an asterisk. The map contains carbon utilization pathways of glycolysis (map00010), pentose phosphate pathway (map00030), and citrate cycle (map00020), and six known carbon fixation pathways (map00710 and map00720) as well as some pathways of methane metabolism (map00680). The six carbon fixation pathways are: (1) reductive pentose phosphate cycle (Calvin cycle) in plants and cyanobacteria that perform oxygenic photosynthesis, (2) reductive citrate cycle in photosynthetic green sulfur bacteria and some chemolithoautotrophs, (3) 3-hydroxypropionate bi-cycle in photosynthetic green nonsulfur bacteria, two variants of 4-hydroxybutyrate pathways in Crenarchaeota called (4) hydroxypropionate-hydroxybutyrate cycle and (5) dicarboxylate-hydroxybutyrate cycle, and (6) reductive acetyl-CoA pathway in methanogenic bacteria.

Pentose phosphate pathway (Pentose phosphate cycle) (module M00004, complete in this genome):
(1) beta-D-Glucose 6-phosphate => D-Glucono-1,5-lactone 6-phosphate. beta-D-Glucose 6-phosphate + NADP+ <=> D-Glucono-1,5-lactone 6-phosphate + NADPH + H+ (R02736, EC 1.1.1.363, 1.1.1.49). Catalysed by glucose-6-phosphate 1-dehydrogenase: zwf (FZ046_01800), zwf (FZ046_08810), FZ046_18335. Alternatively: beta-D-Glucose 6-phosphate + NAD+ <=> D-Glucono-1,5-lactone 6-phosphate + NADH + H+ (R10907, EC 1.1.1.363). Catalysed by glucose-6-phosphate 1-dehydrogenase: zwf, FZ046_18335.
(2) D-Glucono-1,5-lactone 6-phosphate => 6-Phospho-D-gluconate. D-Glucono-1,5-lactone 6-phosphate + H2O <=> 6-Phospho-D-gluconate (R02035, EC 3.1.1.31). Catalysed by 6-phosphogluconolactonase: pgl (FZ046_18325).
(3) 6-Phospho-D-gluconate => D-Ribulose 5-phosphate. 6-Phospho-D-gluconate + NADP+ <=> D-Ribulose 5-phosphate + CO2 + NADPH + H+ (R01528, EC 1.1.1.44). Catalysed by 6-phosphogluconate dehydrogenase: gnd (FZ046_06455), gndA (FZ046_19900). Alternatively: 6-Phospho-D-gluconate + NAD+ <=> D-Ribulose 5-phosphate + CO2 + NADH + H+ (R10221, EC 1.1.1.343). Catalysed by 6-phosphogluconate dehydrogenase: gnd, gndA.
(4) D-Ribulose 5-phosphate <=> D-Xylulose 5-phosphate (R01529, EC 5.1.3.1). Catalysed by ribulose-phosphate 3-epimerase: rpe (FZ046_18210).
(5) From the product of step 3: D-Ribulose 5-phosphate <=> D-Ribose 5-phosphate. D-Ribose 5-phosphate <=> D-Ribulose 5-phosphate (R01056, EC 5.3.1.6). Catalysed by ribose 5-phosphate isomerase B: FZ046_21410, FZ046_23710.
(6) D-Ribose 5-phosphate + D-Xylulose 5-phosphate <=> Sedoheptulose 7-phosphate + D-Glyceraldehyde 3-phosphate. Sedoheptulose 7-phosphate + D-Glyceraldehyde 3-phosphate <=> D-Ribose 5-phosphate + D-Xylulose 5-phosphate (R01641, EC 2.2.1.1). Catalysed by transketolase: FZ046_18345.
(7) Sedoheptulose 7-phosphate + D-Glyceraldehyde 3-phosphate <=> D-Erythrose 4-phosphate + D-Fructose 6-phosphate (R08575, EC 2.2.1.2). Catalysed by transaldolase: tal (FZ046_18340).
(8) D-Erythrose 4-phosphate + D-Xylulose 5-phosphate <=> D-Fructose 6-phosphate + D-Glyceraldehyde 3-phosphate. D-Fructose 6-phosphate + D-Glyceraldehyde 3-phosphate <=> D-Erythrose 4-phosphate + D-Xylulose 5-phosphate (R01067, EC 2.2.1.1). Catalysed by transketolase: FZ046_18345.
(9) D-Fructose 6-phosphate <=> alpha-D-Glucose 6-phosphate. alpha-D-Glucose 6-phosphate <=> D-Fructose 6-phosphate (R13199, EC 5.3.1.9). Catalysed by glucose-6-phosphate isomerase: FZ046_00615.
(10) alpha-D-Glucose 6-phosphate <=> beta-D-Glucose 6-phosphate (R02739, EC 5.3.1.9). Catalysed by glucose-6-phosphate isomerase: FZ046_00615.

Glycolysis (Embden-Meyerhof pathway), glucose => pyruvate (module M00001, complete in this genome):
(1) alpha-D-Glucose => alpha-D-Glucose 6-phosphate. Polyphosphate + alpha-D-Glucose <=> Polyphosphate + alpha-D-Glucose 6-phosphate (R02189, EC 2.7.1.63). Catalysed by polyphosphate glucokinase: FZ046_17150.
(2) alpha-D-Glucose 6-phosphate <=> D-Fructose 6-phosphate. Reaction R13199 (FZ046_00615), as in step 9 of module M00004.
(3) D-Fructose 6-phosphate => D-Fructose 1,6-bisphosphate. ATP + D-Fructose 6-phosphate <=> ADP + D-Fructose 1,6-bisphosphate (R00756, EC 2.7.1.11). Catalysed by ATP-dependent phosphofructokinase / diphosphate-dependent phosphofructokinase: FZ046_15645.
(4) D-Fructose 1,6-bisphosphate <=> Glycerone phosphate + D-Glyceraldehyde 3-phosphate (R01068, EC 4.1.2.13). Catalysed by fructose-bisphosphate aldolase, class II: FZ046_03945, fbaA (FZ046_08960).
(5) Glycerone phosphate <=> D-Glyceraldehyde 3-phosphate. D-Glyceraldehyde 3-phosphate <=> Glycerone phosphate (R01015, EC 5.3.1.1). Catalysed by triosephosphate isomerase (TIM): FZ046_18305.
(6) D-Glyceraldehyde 3-phosphate <=> 3-Phospho-D-glyceroyl phosphate. D-Glyceraldehyde 3-phosphate + Orthophosphate + NAD+ <=> 3-Phospho-D-glyceroyl phosphate + NADH + H+ (R01061, EC 1.2.1.12). Catalysed by glyceraldehyde 3-phosphate dehydrogenase (phosphorylating): gap (FZ046_18295).
(7) 3-Phospho-D-glyceroyl phosphate <=> 3-Phospho-D-glycerate. ATP + 3-Phospho-D-glycerate <=> ADP + 3-Phospho-D-glyceroyl phosphate (R01512, EC 2.7.2.3). Catalysed by phosphoglycerate kinase: FZ046_18300.
(8) 3-Phospho-D-glycerate <=> 2-Phospho-D-glycerate. 2-Phospho-D-glycerate <=> 3-Phospho-D-glycerate (R01518, EC 5.4.2.11). Catalysed by 2,3-bisphosphoglycerate-dependent phosphoglycerate mutase: FZ046_09625.
(9) 2-Phospho-D-glycerate <=> Phosphoenolpyruvate. 2-Phospho-D-glycerate <=> Phosphoenolpyruvate + H2O (R00658, EC 4.2.1.11). Catalysed by enolase 1/2/3: FZ046_00045.
(10) Phosphoenolpyruvate => Pyruvate. ATP + Pyruvate <=> ADP + Phosphoenolpyruvate (R00200, EC 2.7.1.40). Catalysed by pyruvate kinase: pyk (FZ046_18925).

Citrate cycle (TCA cycle, Krebs cycle) (module M00009, complete in this genome):
(1) Acetyl-CoA + Oxaloacetate <=> Citrate. Citrate + CoA <=> Acetyl-CoA + H2O + Oxaloacetate (R00351, EC 2.3.3.1). Catalysed by citrate synthase: FZ046_01500, FZ046_01525.
(2) Citrate => Isocitrate. Citrate <=> cis-Aconitate + H2O (R01325, EC 4.2.1.3). Catalysed by aconitate hydratase: FZ046_18475. Then: Isocitrate <=> cis-Aconitate + H2O (R01900, EC 4.2.1.3). Catalysed by aconitate hydratase: FZ046_18475. Alternatively: Citrate <=> Isocitrate (R01324, EC 4.2.1.3). Catalysed by aconitate hydratase: FZ046_18475.
(3) Isocitrate => 2-Oxoglutarate. Isocitrate + NADP+ <=> Oxalosuccinate + NADPH + H+ (R01899, EC 1.1.1.42). Catalysed by isocitrate dehydrogenase: FZ046_12145. Then: Oxalosuccinate <=> 2-Oxoglutarate + CO2 (R00268, EC 1.1.1.42). Catalysed by isocitrate dehydrogenase: FZ046_12145. Alternatively: Isocitrate + NADP+ <=> 2-Oxoglutarate + CO2 + NADPH + H+ (R00267, EC 1.1.1.42). Catalysed by isocitrate dehydrogenase: FZ046_12145.
(4) 2-Oxoglutarate + Enzyme N6-(lipoyl)lysine => [Dihydrolipoyllysine-residue succinyltransferase] S-succinyldihydrolipoyllysine. 2-Oxoglutarate + Thiamin diphosphate <=> 3-Carboxy-1-hydroxypropyl-ThPP + CO2 (R00621, EC 1.2.4.2). Catalysed by multifunctional 2-oxoglutarate metabolism enzyme: FZ046_25760. Then: 3-Carboxy-1-hydroxypropyl-ThPP + Enzyme N6-(lipoyl)lysine <=> [Dihydrolipoyllysine-residue succinyltransferase] S-succinyldihydrolipoyllysine + Thiamin diphosphate (R03316, EC 1.2.4.2). Catalysed by multifunctional 2-oxoglutarate metabolism enzyme: FZ046_25760. Alternatively: 2-Oxoglutarate + Enzyme N6-(lipoyl)lysine <=> [Dihydrolipoyllysine-residue succinyltransferase] S-succinyldihydrolipoyllysine + CO2 (R01700, EC 1.2.4.2). Catalysed by multifunctional 2-oxoglutarate metabolism enzyme: FZ046_25760.
(5) [Dihydrolipoyllysine-residue succinyltransferase] S-succinyldihydrolipoyllysine => Succinyl-CoA + Enzyme N6-(dihydrolipoyl)lysine. Succinyl-CoA + Enzyme N6-(dihydrolipoyl)lysine <=> CoA + [Dihydrolipoyllysine-residue succinyltransferase] S-succinyldihydrolipoyllysine (R02570, EC 2.3.1.61). Catalysed by multifunctional 2-oxoglutarate metabolism enzyme: FZ046_25760.
(6) Enzyme N6-(dihydrolipoyl)lysine => Enzyme N6-(lipoyl)lysine. Enzyme N6-(dihydrolipoyl)lysine + NAD+ <=> Enzyme N6-(lipoyl)lysine + NADH + H+ (R07618, EC 1.8.1.4). Catalysed by dihydrolipoyl dehydrogenase: lpdA (FZ046_09495).
- Alternative to steps 4-5: 2-Oxoglutarate <=> Succinyl-CoA. 2 Reduced ferredoxin + Succinyl-CoA + CO2 + 2 H+ <=> 2 Oxidized ferredoxin + 2-Oxoglutarate + CoA (R01197, EC 1.2.7.11, 1.2.7.3). Catalysed by 2-oxoglutarate/2-oxoacid ferredoxin oxidoreductase subunit alpha: FZ046_23515; 2-oxoglutarate/2-oxoacid ferredoxin oxidoreductase subunit beta: FZ046_23510.
(7) Succinyl-CoA <=> Succinate. ATP + Succinate + CoA <=> ADP + Orthophosphate + Succinyl-CoA (R00405, EC 6.2.1.5). Catalysed by succinyl-CoA synthetase alpha subunit: sucD (FZ046_00570); succinyl-CoA synthetase beta subunit: sucC (FZ046_00575).
(8) Succinate <=> Fumarate. Quinone + Succinate <=> Hydroquinone + Fumarate (R02164, EC 1.3.5.1). Catalysed by succinate dehydrogenase flavoprotein subunit: FZ046_08095, FZ046_12260; succinate dehydrogenase iron-sulfur subunit: FZ046_08090, FZ046_12255; succinate dehydrogenase cytochrome b subunit: sdhC (FZ046_12270); succinate dehydrogenase membrane anchor subunit: FZ046_12265.
(9) Fumarate <=> (S)-Malate. (S)-Malate <=> Fumarate + H2O (R01082, EC 4.2.1.2). Catalysed by fumarate hydratase, class II: fumC (FZ046_14375), FZ046_26435.
(10) (S)-Malate => Oxaloacetate. (S)-Malate + Quinone <=> Oxaloacetate + Hydroquinone (R00361, EC 1.1.5.4). Catalysed by malate dehydrogenase (quinone): mqo (FZ046_16525).

Glycine cleavage system (module M00621, complete in this genome):
(1) Glycine + Lipoylprotein <=> [Protein]-S8-aminomethyldihydrolipoyllysine + CO2 (R03425, EC 1.4.4.2). Catalysed by glycine cleavage system P protein (glycine dehydrogenase): gcvP (FZ046_19865).
(2) [Protein]-S8-aminomethyldihydrolipoyllysine + Tetrahydrofolate <=> Dihydrolipoylprotein + 5,10-Methylenetetrahydrofolate + Ammonia (R04125, EC 2.1.2.10). Catalysed by glycine cleavage system T protein (aminomethyltransferase): gcvT (FZ046_22330).
(3) Dihydrolipoylprotein => Lipoylprotein. Dihydrolipoylprotein + NAD+ <=> Lipoylprotein + NADH + H+ (R03815, EC 1.8.1.4). Catalysed by dihydrolipoyl dehydrogenase: lpdA.
(4) From the substrate of step 2: Glycine + Tetrahydrofolate => Ammonia + 5,10-Methylenetetrahydrofolate. Glycine + Tetrahydrofolate + NAD+ <=> 5,10-Methylenetetrahydrofolate + Ammonia + CO2 + NADH + H+ (R01221, EC 1.4.1.27). Catalysed by glycine cleavage system P protein (glycine dehydrogenase): gcvP; dihydrolipoyl dehydrogenase: lpdA; glycine cleavage system T protein (aminomethyltransferase): gcvT; glycine cleavage system H protein: gcvH (FZ046_19840).

Serine biosynthesis, glycerate-3P => serine (module M00020, complete in this genome):
(1) 3-Phospho-D-glycerate => 3-Phosphonooxypyruvate. 3-Phospho-D-glycerate + NAD+ <=> 3-Phosphonooxypyruvate + NADH + H+ (R01513, EC 1.1.1.95). Catalysed by D-3-phosphoglycerate dehydrogenase / 2-oxoglutarate reductase: FZ046_10730, FZ046_15730.
(2) 3-Phosphonooxypyruvate => O-Phospho-L-serine. O-Phospho-L-serine + 2-Oxoglutarate <=> 3-Phosphonooxypyruvate + L-Glutamate (R04173, EC 2.6.1.52). Catalysed by phosphoserine aminotransferase: FZ046_01555.
(3) O-Phospho-L-serine => L-Serine. O-Phospho-L-serine + H2O <=> L-Serine + Orthophosphate (R00582, EC 3.1.3.3). Catalysed by phosphoserine phosphatase: serB (FZ046_15490).

Propanoyl-CoA metabolism, propanoyl-CoA => succinyl-CoA (module M00741, complete in this genome):
(1) Propanoyl-CoA => (S)-Methylmalonyl-CoA. ATP + Propanoyl-CoA + HCO3- <=> ADP + Orthophosphate + (S)-Methylmalonyl-CoA (R01859, EC 6.4.1.3). Catalysed by acetyl-CoA/propionyl-CoA/long-chain acyl-CoA carboxylase, biotin carboxylase, biotin carboxyl carrier protein: FZ046_12980; acetyl-CoA/propionyl-CoA carboxylase carboxyl transferase subunit: FZ046_22655; propionyl-CoA/long-chain acyl-CoA carboxylase carboxyl transferase subunit: FZ046_13015; acyl-CoA carboxylase epsilon subunit: FZ046_13010.
(2) (S)-Methylmalonyl-CoA => (R)-Methylmalonyl-CoA. (R)-Methylmalonyl-CoA <=> (S)-Methylmalonyl-CoA (R02765, EC 5.1.99.1). Catalysed by methylmalonyl-CoA/ethylmalonyl-CoA epimerase: mce (FZ046_25000).
(3) (R)-Methylmalonyl-CoA <=> Succinyl-CoA (R00833, EC 5.4.99.2). Catalysed by methylmalonyl-CoA mutase: mutA (FZ046_18550), scpA (FZ046_18555); methylmalonyl-CoA mutase, N-terminal domain: FZ046_24790; methylmalonyl-CoA mutase, C-terminal domain: FZ046_24785.

Phosphate acetyltransferase-acetate kinase pathway, acetyl-CoA => acetate (module M00579, complete in this genome):
(1) Acetyl-CoA <=> Acetyl phosphate. Acetyl-CoA + Orthophosphate <=> CoA + Acetyl phosphate (R00230, EC 2.3.1.8). Catalysed by phosphate acetyltransferase: FZ046_09110.
(2) Acetyl phosphate <=> Acetate. ATP + Acetate <=> ADP + Acetyl phosphate (R00315, EC 2.7.2.1). Catalysed by acetate kinase: FZ046_09115.

Reductive pentose phosphate cycle (Calvin cycle) (module M00165, partly present):
(1) CO2 + D-Ribulose 1,5-bisphosphate => 3-Phospho-D-glycerate. Reaction R00024.
(2) 3-Phospho-D-glycerate <=> 3-Phospho-D-glyceroyl phosphate. Reaction R01512 (FZ046_18300), as in step 7 of module M00001.
(3) 3-Phospho-D-glyceroyl phosphate <=> D-Glyceraldehyde 3-phosphate. Reaction R01061 (gap), as in step 6 of module M00001.
(4) D-Glyceraldehyde 3-phosphate <=> Glycerone phosphate. Reaction R01015 (FZ046_18305), as in step 5 of module M00001.
(5) D-Glyceraldehyde 3-phosphate + Glycerone phosphate <=> D-Fructose 1,6-bisphosphate. Reaction R01068 (FZ046_03945, fbaA), as in step 4 of module M00001.
(6) D-Fructose 1,6-bisphosphate => D-Fructose 6-phosphate. D-Fructose 1,6-bisphosphate + H2O <=> D-Fructose 6-phosphate + Orthophosphate (R00762, EC 3.1.3.11). Catalysed by fructose-1,6-bisphosphatase II: glpX (FZ046_26430).
(7) D-Fructose 6-phosphate + D-Glyceraldehyde 3-phosphate <=> D-Erythrose 4-phosphate + D-Xylulose 5-phosphate. Reaction R01067 (FZ046_18345), as in step 8 of module M00004.
(8) D-Erythrose 4-phosphate + Glycerone phosphate => Sedoheptulose 1,7-bisphosphate. Sedoheptulose 1,7-bisphosphate <=> Glycerone phosphate + D-Erythrose 4-phosphate (R01829, EC 4.1.2.13). Catalysed by fructose-bisphosphate aldolase, class II: FZ046_03945, fbaA.
(9) From the product of step 7: D-Erythrose 4-phosphate + D-Fructose 6-phosphate <=> Sedoheptulose 7-phosphate + D-Glyceraldehyde 3-phosphate. Reaction R08575 (tal), as in step 7 of module M00004.
(10) From the product of step 8: Sedoheptulose 1,7-bisphosphate => Sedoheptulose 7-phosphate. Reaction R01845.
(11) Sedoheptulose 7-phosphate + D-Glyceraldehyde 3-phosphate <=> D-Ribose 5-phosphate + D-Xylulose 5-phosphate. Reaction R01641 (FZ046_18345), as in step 6 of module M00004.
(12) D-Ribose 5-phosphate <=> D-Ribulose 5-phosphate. Reaction R01056 (FZ046_21410, FZ046_23710), as in step 5 of module M00004.
(13) From the product of step 11: D-Xylulose 5-phosphate <=> D-Ribulose 5-phosphate. Reaction R01529 (rpe), as in step 4 of module M00004.
(14) D-Ribulose 5-phosphate => D-Ribulose 1,5-bisphosphate. Reaction R01523.

Reductive citrate cycle (Arnon-Buchanan cycle) (module M00173, partly present):
(1) Acetyl-CoA <=> Pyruvate. 2 Reduced ferredoxin + Acetyl-CoA + CO2 + 2 H+ <=> 2 Oxidized ferredoxin + Pyruvate + CoA (R01196, EC 1.2.7.11). Catalysed by 2-oxoglutarate/2-oxoacid ferredoxin oxidoreductase subunit alpha: FZ046_23515; 2-oxoglutarate/2-oxoacid ferredoxin oxidoreductase subunit beta: FZ046_23510.
(2) Pyruvate => Phosphoenolpyruvate. ATP + Pyruvate + Orthophosphate <=> AMP + Phosphoenolpyruvate + Diphosphate (R00206, EC 2.7.9.1). Catalysed by pyruvate, orthophosphate dikinase: FZ046_05535.
(3) Phosphoenolpyruvate => Oxaloacetate. Orthophosphate + Oxaloacetate <=> H2O + Phosphoenolpyruvate + CO2 (R00345, EC 4.1.1.31). Catalysed by phosphoenolpyruvate carboxylase: FZ046_18315.
- Alternative to steps 2-3: Pyruvate => Oxaloacetate. ATP + Pyruvate + HCO3- <=> ADP + Orthophosphate + Oxaloacetate (R00344, EC 6.4.1.1). Catalysed by pyruvate carboxylase: FZ046_15895, FZ046_24380.
(4) Oxaloacetate <=> (S)-Malate. Reaction R00342.
(5) (S)-Malate <=> Fumarate. Reaction R01082 (fumC, FZ046_26435), as in step 9 of module M00009.
(6) Fumarate <=> Succinate. Reaction R02164 (FZ046_08095, FZ046_12260, FZ046_08090, FZ046_12255, sdhC, FZ046_12265), as in step 8 of module M00009.
(7) Succinate <=> Succinyl-CoA. Reaction R00405 (sucD, sucC), as in step 7 of module M00009.
(8) Succinyl-CoA <=> 2-Oxoglutarate. Reaction R01197 (FZ046_23515, FZ046_23510), as in the alternative to steps 4-5 of module M00009.
(9) 2-Oxoglutarate <=> Isocitrate. Reaction R00267 (FZ046_12145), as in step 3 of module M00009.
(10) Isocitrate => cis-Aconitate. Reaction R01900 (FZ046_18475), as in step 2 of module M00009.
(11) cis-Aconitate => Citrate. Reaction R01325 (FZ046_18475), as in step 2 of module M00009.
(12) Citrate => (3S)-Citryl-CoA. Reaction R01322.
(13) (3S)-Citryl-CoA => Oxaloacetate + Acetyl-CoA. Reaction R00354.

Glyoxylate cycle (module M00012, partly present):
(1) Acetyl-CoA + Oxaloacetate <=> Citrate. Reaction R00351 (FZ046_01500, FZ046_01525), as in step 1 of module M00009.
(2) Citrate => cis-Aconitate. Reaction R01325 (FZ046_18475), as in step 2 of module M00009.
(3) cis-Aconitate => Isocitrate. Reaction R01900 (FZ046_18475), as in step 2 of module M00009.
(4) Isocitrate => Glyoxylate. Isocitrate <=> Succinate + Glyoxylate (R00479, EC 4.1.3.1). Catalysed by isocitrate/methylisocitrate lyase: aceA (FZ046_09520).
(5) Acetyl-CoA + Glyoxylate <=> (S)-Malate. (S)-Malate + CoA <=> Acetyl-CoA + H2O + Glyoxylate (R00472, EC 2.3.3.9). Catalysed by malate synthase: FZ046_19875.
(6) (S)-Malate <=> Oxaloacetate. Reaction R00342.

Further reactions:
- Acetyl-CoA => Malonyl-CoA. ATP + Acetyl-CoA + HCO3- <=> ADP + Orthophosphate + Malonyl-CoA (R00742, EC 6.4.1.2). Catalysed by acetyl-CoA carboxylase biotin carboxyl carrier protein: FZ046_13455; acetyl-CoA/propionyl-CoA/long-chain acyl-CoA carboxylase, biotin carboxylase, biotin carboxyl carrier protein: FZ046_12980; acetyl-CoA/propionyl-CoA carboxylase carboxyl transferase subunit: FZ046_22655.
- 3-Hydroxypropionyl-CoA => Propenoyl-CoA. 3-Hydroxypropionyl-CoA <=> Propenoyl-CoA + H2O (R03045, EC 4.2.1.17). Catalysed by 3-hydroxyacyl-CoA dehydrogenase / enoyl-CoA hydratase / 3-hydroxybutyryl-CoA epimerase: FZ046_01740.
- 2-Methylfumaryl-CoA <=> 3-Methylfumaryl-CoA (R09283, EC 5.4.1.3). Catalysed by 2-methylfumaryl-CoA isomerase: FZ046_16075.
- Crotonoyl-CoA <=> (S)-3-Hydroxybutanoyl-CoA. (S)-3-Hydroxybutanoyl-CoA <=> Crotonoyl-CoA + H2O (R03026, EC 4.2.1.150, 4.2.1.17). Catalysed by short-chain-enoyl-CoA hydratase: FZ046_13345; 3-hydroxyacyl-CoA dehydrogenase / enoyl-CoA hydratase / 3-hydroxybutyryl-CoA epimerase: FZ046_01740.
- (S)-3-Hydroxybutanoyl-CoA <=> Acetoacetyl-CoA. (S)-3-Hydroxybutanoyl-CoA + NAD+ <=> Acetoacetyl-CoA + NADH + H+ (R01975, EC 1.1.1.35). Catalysed by 3-hydroxyacyl-CoA dehydrogenase / enoyl-CoA hydratase / 3-hydroxybutyryl-CoA epimerase: FZ046_01740.
- Acetoacetyl-CoA <=> Acetyl-CoA. 2 Acetyl-CoA <=> CoA + Acetoacetyl-CoA (R00238, EC 2.3.1.16, 2.3.1.9). Catalysed by acetyl-CoA C-acetyltransferase: FZ046_00555, FZ046_01745, FZ046_02545, FZ046_02790, FZ046_02855, FZ046_08020, FZ046_10350, FZ046_15170, FZ046_15200, FZ046_20000, FZ046_24170, FZ046_24995, FZ046_26570.
- (2S)-Ethylmalonyl-CoA <=> (2R)-Ethylmalonyl-CoA (R09979, EC 5.1.99.1). Catalysed by methylmalonyl-CoA/ethylmalonyl-CoA epimerase: mce.
- Hydrogen peroxide => Oxygen. 2 Hydrogen peroxide <=> Oxygen + 2 H2O (R00009, EC 1.11.1.6). Catalysed by catalase: FZ046_03820, FZ046_12825, FZ046_21005.
- Glycine => L-Serine. 5,10-Methylenetetrahydrofolate + Glycine + H2O <=> Tetrahydrofolate + L-Serine (R00945, EC 2.1.2.1). Catalysed by glycine hydroxymethyltransferase: FZ046_26460.
- 5,10-Methylenetetrahydromethanopterin => 5-Methyl-5,6,7,8-tetrahydromethanopterin. 5,10-Methylenetetrahydromethanopterin + Reduced coenzyme F420 <=> 5-Methyl-5,6,7,8-tetrahydromethanopterin + Coenzyme F420 (R04464, EC 1.5.98.2). Catalysed by 5,10-methylenetetrahydromethanopterin reductase: FZ046_08030, FZ046_16835.
- Acetate => Acetyl-CoA. ATP + Acetate + CoA <=> AMP + Diphosphate + Acetyl-CoA (R00235, EC 6.2.1.1). Catalysed by acetyl-CoA synthetase: FZ046_01405, acs (FZ046_03470).
- 10-Formyltetrahydrofolate => 5,10-Methenyltetrahydrofolate. 5,10-Methenyltetrahydrofolate + H2O <=> 10-Formyltetrahydrofolate + H+ (R01655, EC 3.5.4.9). Catalysed by methylenetetrahydrofolate dehydrogenase (NADP+) / methenyltetrahydrofolate cyclohydrolase: FZ046_12110.
- 5,10-Methenyltetrahydrofolate => 5,10-Methylenetetrahydrofolate. 5,10-Methylenetetrahydrofolate + NADP+ <=> 5,10-Methenyltetrahydrofolate + NADPH (R01220, EC 1.5.1.5). Catalysed by methylenetetrahydrofolate dehydrogenase (NADP+) / methenyltetrahydrofolate cyclohydrolase: FZ046_12110.
- Propanoyl-CoA => Propenoyl-CoA. Propanoyl-CoA + Oxygen <=> Propenoyl-CoA + Hydrogen peroxide (R12356, EC 1.3.3.6). Catalysed by acyl-CoA oxidase: FZ046_22955.
- 3-Oxopropanoate => Acetyl-CoA. 3-Oxopropanoate + CoA + NAD+ <=> Acetyl-CoA + CO2 + NADH + H+ (R00705, EC 1.2.1.18, 1.2.1.27). Catalysed by malonate-semialdehyde dehydrogenase (acetylating) / methylmalonate-semialdehyde dehydrogenase: FZ046_11610, FZ046_17590.
- 3-Oxopropanoate => Acetyl-CoA. 3-Oxopropanoate + CoA + NADP+ <=> Acetyl-CoA + CO2 + NADPH + H+ (R00706, EC 1.2.1.18). Catalysed by malonate-semialdehyde dehydrogenase (acetylating) / methylmalonate-semialdehyde dehydrogenase: FZ046_11610, FZ046_17590.
- O-Acetyl-L-serine + Hydrogen sulfide => L-Cysteine. O-Acetyl-L-serine + Hydrogen sulfide <=> L-Cysteine + Acetate (R00897, EC 2.5.1.47). Catalysed by cysteine synthase: FZ046_03560.
- D-Ribose 5-phosphate <=> 5-Phospho-alpha-D-ribose 1-diphosphate. ATP + D-Ribose 5-phosphate <=> AMP + 5-Phospho-alpha-D-ribose 1-diphosphate (R01049, EC 2.7.6.1). Catalysed by ribose-phosphate pyrophosphokinase: FZ046_00100.
- (Z)-But-2-ene-1,2,3-tricarboxylate <=> (2S,3R)-3-Hydroxybutane-1,2,3-tricarboxylate. (2S,3R)-3-Hydroxybutane-1,2,3-tricarboxylate <=> (Z)-But-2-ene-1,2,3-tricarboxylate + H2O (R04425, EC 4.2.1.99). Catalysed by aconitate hydratase A / 2-methylisocitrate dehydratase: FZ046_18475.
- Pyruvate => Acetyl-CoA. Pyruvate + CoA + NAD+ <=> Acetyl-CoA + CO2 + NADH + H+ (R00209, EC 1.2.1.104). Catalysed by pyruvate dehydrogenase E1 component: FZ046_12665, aceE (FZ046_22625); dihydrolipoyl dehydrogenase: lpdA; pyruvate dehydrogenase E2 component (dihydrolipoyllysine-residue acetyltransferase): sucB (FZ046_22350).
- Butanoyl-CoA => Crotonoyl-CoA. Butanoyl-CoA + FAD <=> FADH2 + Crotonoyl-CoA (R01175, EC 1.3.3.6). Catalysed by acyl-CoA oxidase: FZ046_22955.
- (S)-3-Hydroxybutanoyl-CoA <=> Acetoacetyl-CoA. (S)-3-Hydroxybutanoyl-CoA + NADP+ <=> Acetoacetyl-CoA + NADPH + H+ (R01976, EC 1.1.1.157). Catalysed by 3-hydroxybutyryl-CoA dehydrogenase: FZ046_09525.
- 2-Oxoglutarate => Succinyl-CoA. 2-Oxoglutarate + CoA + NAD+ <=> Succinyl-CoA + CO2 + NADH + H+ (R08549, EC 1.2.1.105). Catalysed by dihydrolipoyl dehydrogenase: lpdA; multifunctional 2-oxoglutarate metabolism enzyme: FZ046_25760.
- alpha-D-Glucose 6-phosphate <=> beta-D-Fructose 6-phosphate (R02740, EC 5.3.1.9). Catalysed by glucose-6-phosphate isomerase: FZ046_00615.
- L-Serine => Ammonia + Pyruvate. L-Serine <=> Pyruvate + Ammonia (R00220, EC 4.3.1.17, 4.3.1.19). Catalysed by L-serine dehydratase: FZ046_10295; threonine dehydratase: ilvA (FZ046_18710), FZ046_20345.
- Formate => CO2. Formate + NAD+ <=> H+ + CO2 + NADH (R00519, EC 1.17.1.9). Catalysed by formate dehydrogenase major subunit: FZ046_10465, FZ046_10470; formate dehydrogenase iron-sulfur subunit: FZ046_10475.
- D-Gluconic acid => 6-Phospho-D-gluconate. ATP + D-Gluconic acid <=> ADP + 6-Phospho-D-gluconate (R01737, EC 2.7.1.12). Catalysed by gluconokinase: FZ046_21490.
- Formaldehyde => Formate. Formaldehyde + NAD+ + H2O <=> Formate + NADH + H+ (R00604, EC 1.2.1.46). Catalysed by glutathione-independent formaldehyde dehydrogenase: FZ046_12465, FZ046_12485.
- Formaldehyde => Formate. S-(Hydroxymethyl)glutathione + NAD+ <=> S-Formylglutathione + NADH + H+ (R06983, EC 1.1.1.284). Catalysed by S-(hydroxymethyl)glutathione dehydrogenase / alcohol dehydrogenase: FZ046_02260.
- Formamide => Formate + Ammonia. Formamide + H2O <=> Formate + Ammonia (R00524, EC 3.5.1.49). Catalysed by formamidase: FZ046_08390.

Modules complete in this genome:
- Serine biosynthesis, glycerate-3P => serine (M00020)
- Citrate cycle, first carbon oxidation, oxaloacetate => 2-oxoglutarate (M00010)
- Citrate cycle, second carbon oxidation, 2-oxoglutarate => oxaloacetate (M00011)
- Glycolysis, core module involving three-carbon compounds (M00002)
- Pentose phosphate pathway (Pentose phosphate cycle) (M00004)
- PRPP biosynthesis, ribose-5P => PRPP (M00005)
- Pentose phosphate pathway, oxidative phase, glucose-6P => ribulose-5P (M00006)
- Glycolysis (Embden-Meyerhof pathway), glucose => pyruvate (M00001)
- Pentose phosphate pathway, non-oxidative phase, fructose-6P => ribose-5P (M00007)
- Citrate cycle (TCA cycle, Krebs cycle) (M00009)
- Propanoyl-CoA metabolism, propanoyl-CoA => succinyl-CoA (M00741)
- Glycine cleavage system (M00621)
- Phosphate acetyltransferase-acetate kinase pathway, acetyl-CoA => acetate (M00579)
- Pyruvate oxidation, pyruvate => acetyl-CoA (M00307)
